One subsystem of P1_A9 (Mvgnu/glyclact), a genome-scale metabolic model of an organism or community that the file does not name: 6 reactions and 6 genes.
The model file names no subsystems; reactions are grouped by the subsystem or pathway that their identifiers have in BiGG, VMH, KEGG or MetaCyc, so a group may be only a fragment of its pathway.

1. CELLBpts_2
   Cellobiose [extracellular space] + 2 H+ [cytosol] + Phosphoenolpyruvate [cytosol] → Cellobiose 6 phosphate C12H21O14P [cytosol] + Pyruvate [cytosol]
   Genes: (OCCDPDAO_01824 and OCCDPDAO_01825) or (OCCDPDAO_01967 and OCCDPDAO_01969)

2. DACHpts
   Diacetylchitobiose [extracellular space] + Phosphoenolpyruvate [cytosol] → Diacetylchitobiose-6-phosphate [cytosol] + Pyruvate [cytosol]

3. FUCpts
   L-fuculose [extracellular space] + Phosphoenolpyruvate [cytosol] → L-Fuculose 1-phosphate [cytosol] + Pyruvate [cytosol]

4. GLCADpts
   Alpha D-glucose [extracellular space] + Phosphoenolpyruvate [cytosol] → Alpha-D-glucose 6 phosphate [cytosol] + Pyruvate [cytosol]
   Genes: OCCDPDAO_04445

5. D-sorbitol transport via PEP:Pyr PTS
   Phosphoenolpyruvate [cytosol] + D-Sorbitol [extracellular space] → Pyruvate [cytosol] + D-Sorbitol 6-phosphate [cytosol]
   Genes: OCCDPDAO_02027

6. UACCpts
   H2O [cytosol] + Phosphoenolpyruvate [cytosol] + UDP-N-acetyl-3-O-(1-carboxyvinyl)-D-glucosamine [extracellular space] → 3 H+ [cytosol] + Phosphate [cytosol] + Pyruvate [cytosol] + UDP-N-acetyl-3-O-(1-carboxyvinyl)-D-glucosamine [cytosol]

Genes: OCCDPDAO_01824, OCCDPDAO_01825, OCCDPDAO_01967, OCCDPDAO_01969, OCCDPDAO_04445, OCCDPDAO_02027

Subsystem: PEP-dependent transporter